One subsystem of iCbes, Genome-scale metabolic model of Cladicellulosiruptor bescii (zhanglab/GEM-iCbes), a genome-scale metabolic model of an organism or community that the file does not name: 43 reactions and 62 genes.

- H2O + Amylose(n=8) -> 2 Maltodextrin(n=4) in the extracellular space. alpha-amylase (secreted) (EC 3.2.1.1), encoded by Athe_2593 or Athe_0610.
- H2O + 1,6-alpha-D-Glucan(n=4) -> 2 Maltodextrin(n=4) in the extracellular space. Pullulanase (secreted) (EC 3.2.1.41), encoded by Athe_0609.
- acetylxylan + 3 H2O -> 3 Acetate + 3 H+ + Xylan-oligosaccharides in the cytosol. acetylxylan esterase (EC 3.1.1.72), encoded by Athe_0152.
- 3 H2O + Xylan-oligosaccharides -> 4 D-Xylose in the cytosol. D-xylose xylohydrolase (EC 3.2.1.37), encoded by (Athe_2723 or Athe_2722) and (Athe_2354 or Athe_0187 or Athe_0184).
- H2O + Xylan-oligosaccharides -> 2 Xylobiose in the cytosol. Endo-1,4-beta-xylanase (EC 3.2.1.8), encoded by (Athe_2723 or Athe_2722) and (Athe_2724 or Athe_0186 or Athe_0185).
- H2O + Xylobiose -> 2 D-Xylose in the cytosol. D-xylose xylohydrolase (EC 3.2.1.37), encoded by Athe_2354 or Athe_0187 or Athe_0184.
- Arabinoxylan-oligosaccharides + 3 H2O -> 3 L-Arabinose + Xylan-oligosaccharides in the cytosol. alpha-L-arabinan arabinofuranohydrolase (EC 3.2.1.55, 3.2.1.99), encoded by Athe_2371 or Athe_1103. "Alpha-L-arabinofuranosidase (AbfA, EC 3.2.1.55); endo-alpha-1,5-L-arabinanase (AbnA, EC 3.2.1.99). AbnA Acts best on linear 1,5-alpha-L-arabinan, also acts on branched arabinan, but more slowly."
- H2O + (4O-Me)GlcAalpha(1-2)[(Xylbeta(1-3))n](Xylbeta(1-3)m) -> D-Glucuronate + Xylan-oligosaccharides in the cytosol. Xylan alpha-1,2-glucuronosidase (EC 3.2.1.131), encoded by Athe_0854.
- 2 H2O + XLLG-xyloglucan-oligosaccharides -> 2 D-Galactose + XXXG-xyloglucan-oligosaccharides in the cytosol. Beta-galactosidase (EC 3.2.1.23), encoded by Athe_0857 or Athe_1927.
- 3 H2O + XXXG-xyloglucan-oligosaccharides -> 3 D-Xylose + Cellotetraose in the cytosol. alpha-xylosidase (XGOS-xxxg) (EC 3.2.1.177), encoded by Athe_2057.
- 2 H2O + Cellotetraose -> 2 D-Glucose + Cellobiose in the cytosol. 1,4-beta-D-Glucan glucohydrolase (EC 3.2.1.21), encoded by Athe_0458.
- Orthophosphate + alpha,alpha-Trehalose <-> D-Glucose + D-Glucose 1-phosphate in the cytosol. alpha,alpha-Trehalose:orthophosphate beta-D-glucosyltransferase (EC 2.4.1.64), encoded by Athe_0415 or Athe_0403.
- Orthophosphate + Kojibiose <-> D-Glucose + D-Glucose 1-phosphate in the cytosol. 2-alpha-D-glucosyl-D-glucose:phosphate beta-D-glucosyltransferase (EC 2.4.1.230), encoded by Athe_0398.
- Orthophosphate + Cellobiose -> D-Glucose + D-Glucose 1-phosphate in the cytosol. cellobiose:phosphate alpha-D-glucosyltransferase (EC 2.4.1.20), encoded by Athe_0460 or Athe_0459. PMID 22484959.
- 108 H2O + Cellulose(n=218) -> 109 Cellobiose in the extracellular space. cellulose 1,4-beta-cellobiosidase (reducing end)(secreted) (EC 3.2.1.176), encoded by Athe_1860.
- H2O + PA6 (fucosides) -> L-Fucose (6-Deoxy-L-galactose) + de-Fuc form of PA6 in the cytosol. alpha-fucosidase, cytosol (EC 3.2.1.51), encoded by Athe_2072. "iTZ479-FUCASE"
- H2O + keratan sulfate I (fucosides) -> L-Fucose (6-Deoxy-L-galactose) + keratan sulfate I, degradation product 1 in the cytosol. alpha-fucosidase, cytosol (EC 3.2.1.51), encoded by Athe_2072.
- 3 H2O + Galactose oligosaccharides -> 4 D-Galactose in the cytosol. galactosidase (EC 3.2.1.22, 3.2.1.23), encoded by Athe_2370 or Athe_0857 or Athe_1927 or Athe_0468 or Athe_1104. "EC 3.2.1.22 represents alpha-galactosidase; EC 3.2.1.23 represents beta-galactosidase."
- D-Mannonate <-> D-Gluconate in the cytosol. D-mannonate D-gluconate epimerase, encoded by Athe_2335. "function is suggested by Dima"
- ATP + D-Gluconate -> ADP + H+ + 6-Phospho-D-gluconate in the cytosol. ATP:D-Gluconate 6-phosphotransferase (EC 2.7.1.12), encoded by Athe_2391.
- 3 H2O + Pectate -> 2 pectin oligosaccharides + 2 pectin oligosaccharides 2(rhamnose-glucuronate) in the extracellular space. Pectate lyase / Rhamnogalacturonan endolyase(secreted) (EC 4.2.2.2, 4.2.2.23), encoded by Athe_1855 or Athe_1854 or Athe_1853.
- NAD+ + myo-Inositol <-> NADH + H+ + 2-Inosose in the cytosol. myo-Inositol:NAD+ 2-oxidoreductase (EC 1.1.1.18), encoded by Athe_0344.
- 2 H2O + Maltodextrin(n=4) -> 2 D-Glucose + Maltose in the cytosol. 1,4-alpha-D-Glucan glucohydrolase (EC 3.2.1.3), encoded by Athe_0228.
- ATP + D-Fructose 1-phosphate <-> ADP + H+ + D-Fructose 1,6-bisphosphate in the cytosol. ATP:D-fructose-1-phosphate 6-phosphotransferase (EC 2.7.1.56), encoded by Athe_0147.
- H2O + Maltodextrin(n=4) -> 2 Maltose in the cytosol. Alpha-amylase / Neopullulanase (EC 3.2.1.1, 3.2.1.135), encoded by Athe_0448 or Athe_2579 or Athe_0143.
- NAD+ + (S)-1,2-Propanediol <-> NADH + H+ + (S)-Lactaldehyde in the cytosol. Lactaldehyde reductase (EC 1.1.1.77), no gene assigned.
- H2O + pectin oligosaccharides -> 4 H+ + 2 Digalacturonate in the cytosol. Poly(1,4-alpha-D-galacturonate) glycanohydrolase (EC 3.2.1.15), encoded by Athe_2380.
- Phosphoenolpyruvate + Protein histidine <-> Pyruvate + Protein N(pi)-phospho-L-histidine in the cytosol. Phosphoenolpyruvate:protein-L-histidine N-pros-phosphotransferase (EC 2.7.3.9), encoded by Athe_0151.
- H2O + 1,4-beta-D-Mannan(n=8) -> 2 1,4-beta-D-Mannooligosaccharide(n=4) in the extracellular space. Mannan endo-1,4-beta-mannosidase (secreted) (EC 3.2.1.78), encoded by Athe_1859 or Athe_1866 or Athe_1865.
- 3 H2O + 1,4-beta-D-Mannooligosaccharide(n=4) -> 4 D-Mannose in the cytosol. 1,4-beta-D-Mannooligosaccharide mannohydrolase (EC 3.2.1.78, 3.2.1.25), encoded by Athe_0227 and Athe_0234.
- ATP + D-Mannose <-> ADP + H+ + D-Mannose 6-phosphate in the cytosol. ATP:D-mannose 6-phosphotransferase (EC 2.7.1.2), encoded by Athe_0552.
- D-Mannose 6-phosphate <-> D-Fructose 6-phosphate in the cytosol. D-mannose-6-phosphate aldose-ketose-isomerase (EC 5.3.1.8), encoded by Athe_0619.
- Orthophosphate + beta-1,2-Mannobiose <-> D-Mannose + D-Mannose 1-phosphate in the cytosol. beta-D-mannopyranosyl-(1->2)-D-mannopyranose:phosphate alpha-D-mannosyltransferase (EC 2.4.1.339), encoded by Athe_0536. PMID 25500577.
- 2 Orthophosphate + 1,4-beta-D-Mannooligosaccharide(n=4) <-> 2 D-Mannose 1-phosphate + Mannobiose in the cytosol. 1,4-beta-D-mannooligosaccharide:phosphate alpha-D-mannosyltransferase (EC 2.4.1.319), encoded by Athe_2555.
- 54 H2O + Cellulose(n=218) -> Cellobiose + 54 Cellotetraose in the extracellular space. celluase / Beta-1,4-glucanase (secreted) (EC 3.2.1.4), encoded by Athe_0594 or Athe_1867 or Athe_1859 or Athe_1857 or Athe_1866.
- H2O + Cellotetraose -> 2 Cellobiose in the extracellular space. celluase / Beta-1,4-glucanase (secreted) (EC 3.2.1.4), encoded by Athe_0594 or Athe_1867 or Athe_1859 or Athe_1857 or Athe_1866.
- 3 H2O + Cellotetraose -> 4 D-Glucose in the extracellular space. celluase / Beta-1,4-glucanase (secreted) (EC 3.2.1.4), encoded by Athe_0594 or Athe_1867 or Athe_1859 or Athe_1857 or Athe_1866.
- D-Tagaturonate <-> D-Fructuronate in the cytosol. D-tagaturonate 3-epimerase (EC 5.1.2.7), encoded by Athe_2389.
- H2O + Rhamnose oligosaccharides(n=2) -> 2 L-Rhamnose in the cytosol. alpha-L-rhamnosidase (EC 3.2.1.41), encoded by Athe_2581. "release terminal alpha-L-rhamnose."
- H2O + pectin oligosaccharides 2(rhamnose-glucuronate) -> L-Rhamnose + 5-Dehydro-4-deoxy-D-glucuronate in the cytosol. rhamnogalacturonyl hydrolase (EC 3.2.1.172), encoded by Athe_2381.
- 2 H2O + Xylan -> Arabinoxylan-oligosaccharides + 2 Xylan-oligosaccharides in the extracellular space. Endo-1,4-beta-xylanase (secreted) (EC 3.2.1.55, 3.2.1.8), encoded by (Athe_0089 and Athe_0088) or Athe_0618 or Athe_0183 or Athe_0182.
- H2O + Glycogen -> 2 Maltodextrin(n=4) in the extracellular space. glycogen hydrolysis (EC 3.2.1.41, 3.2.1.1), encoded by Athe_0609 and (Athe_2593 or Athe_0610).
- H2O + Starch (n=4) -> 2 Maltodextrin(n=4) in the extracellular space. starch hydrolysis (EC 3.2.1.41, 3.2.1.1), encoded by Athe_0609 and (Athe_2593 or Athe_0610).

Subsystem: "Sugar metabolism"